698958.3 (emmamglass/bacterialvaginosis_interactions): Glycerolipid metabolism
Organism: Gardnerella pickettii 00703Bmash
4 reactions and 6 genes.
The model file names no subsystems; reactions are grouped by the subsystem or pathway that their identifiers have in BiGG, VMH, KEGG or MetaCyc, so a group may be only a fragment of its pathway.
The model names genes by KEGG entries, such as ctet:BN906_02139. These are probably homologs, not this organism's own genes.

reaction | equation | compartment | EC | gene rule | PMID
rxn06850_c: Phosphatidylglycerol:Membrane-Derived-Oligosaccharide-D-Glucose Glycerophosphotransferase | Diglucosyl-diacylglycerol + Phosphatidylglycerol <=> Glycerophosphoglycoglycerolipid + 1,2-Diacyl-sn-glycerol | cytosol | 2.7.8.20 | ctet:BN906_02139 | -
rxn06139_c: ATP:1,2-diacylglycerol 3-phosphotransferase | ATP + 1,2-Diacyl-sn-glycerol <=> 1,2-diacyl-sn-glycerol 3-phosphate + ADP + H+ | cytosol | 2.7.1.107 | apr:Apre_0330 or bcat:BBCT_0352 | -
rxn06219_c: UDPglucose:1,2-diacylglycerol 3-D-glucosyltransferase | UDP-glucose + 1,2-Diacyl-sn-glycerol <=> Glcbeta1->3acyl2Gro + UDP | cytosol | 2.4.1.157, 2.4.1.336 | gvg:HMPREF0421_20434 | -
rxn00610_c: Sn-Glycerol-3-Phosphate Phosphohydrolase | Glycerol-3-phosphate + H2O => Glycerol + Phosphate | cytosol | 3.1.3.21 | gvh:HMPREF9231_0959 or goq:ACH46_11765 | -

Genes: ctet:BN906_02139, apr:Apre_0330, bcat:BBCT_0352, gvh:HMPREF9231_0959, goq:ACH46_11765, gvg:HMPREF0421_20434